Nicotinate and nicotinamide metabolism in Mycoplasma wenyonii (strain Massachusetts)
Subsystem of Path2Models BMID000000142075, a genome-scale metabolic model of Mycoplasma wenyonii (strain Massachusetts). It holds 4 reactions and 3 genes.
The model assigns no subsystems; reactions are grouped by the KEGG pathway of their KEGG reaction, so a group may be only a fragment of its pathway. Arrows are two-way because the pipeline did not curate directions.

1. Nicotinate D-ribonucleoside:orthophosphate ribosyltransferase (MNXR3856_i), EC 2.4.2.1
   H(+) + nicotinate + alpha-D-ribose 1-phosphate(2-) <-> beta-D-ribosylnicotinate + phosphate  (intracellular)
   Genes: WEN_00270 or WEN_00960

2. ATP:nicotinamide-nucleotide adenylyltransferase (MNXR3836_i), EC 2.7.7.1, 2.7.7.18
   H(+) + nicotinate beta-D-ribonucleotide + ATP <-> diphosphate(3-) + deamido-NAD(2-)  (intracellular)
   Genes: WEN_00740

3. ATP:nicotinamide-nucleotide adenylyltransferase (MNXR3827_i), EC 2.7.7.1, 2.7.7.18
   H(+) + ATP + beta-nicotinamide D-ribonucleotide <-> diphosphate(3-) + NAD(+)  (intracellular)
   Genes: WEN_00740

4. N-Ribosylnicotinamide:orthophosphate ribosyltransferase (MNXR4360_i), EC 2.4.2.1
   H(+) + nicotinamide + alpha-D-ribose 1-phosphate(2-) <-> beta-nicotinamide D-riboside + phosphate  (intracellular)
   Genes: WEN_00270 or WEN_00960

Genes: WEN_00270, WEN_00960, WEN_00740